One subsystem of Path2Models BMID000000142490, a genome-scale metabolic model of Escherichia coli O7:K1 str. CE10: 2 reactions and 2 genes.
The model assigns no subsystems; reactions are grouped by the KEGG pathway of their KEGG reaction, so a group may be only a fragment of its pathway. Arrows are two-way because the pipeline did not curate directions.

1. retinol:NAD+ oxidoreductase, EC 1.1.1.1, 1.1.1.105
   H(+) + NADH(2-) + retinal <=> all-trans-retinol + NAD(+)  (intracellular)
   Genes: CE10_0324 or CE10_1667

2. retinol: NADP+ oxidoreductase, EC 1.1.1.-, 1.1.1.105, 1.1.1.300
   H(+) + retinal + NADPH <=> all-trans-retinol + NADP(+)  (intracellular)
   Genes: CE10_0324 or CE10_1667

Subsystem: Retinol metabolism